D-Glutamine and D-glutamate metabolism in an organism or community that the file does not name
Subsystem of Ochrobactrum_A_rhizosphaerae_MAG_01_testmultiplegenomes (TheMEMOLab/SalmonMicrobialGenomeAtlas_SMGA), a genome-scale metabolic model of an organism or community that the file does not name. It holds 3 reactions and 4 genes.
The model file names no subsystems; reactions are grouped by the subsystem or pathway that their identifiers have in BiGG, VMH, KEGG or MetaCyc, so a group may be only a fragment of its pathway.

1. glutamate racemase, EC 5.1.1.3
   L-Glutamate <=> D-Glutamate  (cytosol)
   Genes: Ochrobactrum_A_rhizosphaerae_MAG_01__testmultiplegenomes.RAST.CDS.3115

2. UDP N acetylmuramoyl L alanine D glutamate ligaseADP forming, EC 6.3.2.9
   ATP + D-Glutamate + UDP-N-acetylmuramoyl-L-alanine => H+ + ADP + Phosphate + UDP-N-acetylmuramoyl-L-alanyl-D-glutamate  (cytosol)
   Genes: Ochrobactrum_A_rhizosphaerae_MAG_01__testmultiplegenomes.RAST.CDS.2744 or Ochrobactrum_A_rhizosphaerae_MAG_01__testmultiplegenomes.RAST.CDS.186

3. UDP N acetylmuramate L alanine ligase ADP forming, EC 6.3.2.8
   ATP + L-Alanine + UDP-N-acetylmuramate => H+ + ADP + Phosphate + UDP-N-acetylmuramoyl-L-alanine  (cytosol)
   Genes: Ochrobactrum_A_rhizosphaerae_MAG_01__testmultiplegenomes.RAST.CDS.2747

Genes: Ochrobactrum_A_rhizosphaerae_MAG_01__testmultiplegenomes.RAST.CDS.3115, Ochrobactrum_A_rhizosphaerae_MAG_01__testmultiplegenomes.RAST.CDS.2744, Ochrobactrum_A_rhizosphaerae_MAG_01__testmultiplegenomes.RAST.CDS.186, Ochrobactrum_A_rhizosphaerae_MAG_01__testmultiplegenomes.RAST.CDS.2747